Galactose metabolism in Escherichia coli KTE234
Subsystem of AGORA2 Escherichia coli KTE234, a genome-scale metabolic model of Escherichia coli KTE234, version 2.01. It holds 13 reactions and 19 genes.

- 6-Phospho-D-galactose <-> D-Tagatose 6-phosphate in the cytosol. galactose-6-phosphate isomerase (EC 5.3.1.26), encoded by A193_RS19365 or WP_000151742.1.
- D-Galactonate -> 2-Dehydro-3-deoxy-D-galactonate + H2O in the cytosol. galactonate dehydratase (EC 4.2.1.6), encoded by A193_RS01080 or A193_RS01080.
- 2-Dehydro-3-deoxy-D-galactonate + ATP -> 2-Dehydro-3-deoxy-D-galactonate 6-phosphate + ADP + H+ in the cytosol. 2-dehydro-3-deoxygalactonokinase (EC 2.7.1.58), encoded by A193_RS01070.
- 2-Dehydro-3-deoxy-D-galactonate 6-phosphate <-> Glyceraldehyde 3-phosphate + Pyruvate in the cytosol. 2-dehydro-3-deoxy-6-phosphogalactonate aldolase (EC 4.1.2.21), encoded by A193_RS01075 or A193_RS04465.
- D-Tagatose 1,6-biphosphate <-> Dihydroxyacetone phosphate + Glyceraldehyde 3-phosphate in the cytosol. Tagatose-bisphosphate aldolase (EC 4.1.2.40), encoded by A193_RS04110.
- 3-Ketolactose + H2O <-> 3-Keto-beta-D-galactose + beta D-glucose in the cytosol. 3-Ketolactose galactohydrolase, encoded by A193_RS18170.
- H2O + Lactose -> D-Galactose + D-glucose in the cytosol. b-galactosidase (EC 3.2.1.23), encoded by A193_RS18170 or A193_RS18170.
- ATP + D-Galactose -> ADP + D-galactopyranose 1-phosphate + H+ in the cytosol. Galactokinase (EC 2.7.1.6), encoded by A193_RS16380 or WP_000053437.1.
- D-galactopyranose 1-phosphate + H+ + UTP <-> Diphosphate + UDP-D-galactose(2-) in the cytosol. Galactose-1-Phosphate Uridylyltransferase (EC 2.7.7.10, 2.7.7.64), encoded by A193_RS16375 or WP_000191516.1.
- UDPglucose <-> UDP-D-galactose(2-) in the cytosol. UDPglucose 4-Epimerase (EC 5.1.3.2), encoded by WP_001265449.1 or A193_RS16370.
- D-galactopyranose 1-phosphate + UDPglucose <-> D-Glucose 1-phosphate + UDP-D-galactose(2-) in the cytosol. UDPglucose-Hexose-1-Phosphate Uridylyltransferase (EC 2.7.7.12), no gene assigned.
- D-Glucose 1-phosphate + H+ + UTP <-> Diphosphate + UDPglucose in the cytosol. UTP-Glucose-1-Phosphate Uridylyltransferase (EC 2.7.7.9), encoded by A193_RS09750 or WP_000183060.1 or A193_RS13795 or WP_000718995.1.
- 1,4-Lactone + H2O <-> 4-Hydroxyacid + H+ in the cytosol. 1,4-Lactone hydroxyacylhydrolase, encoded by WP_000635545.1.

Genes: A193_RS01070, A193_RS01075, A193_RS04465, A193_RS19365, WP_000151742.1, A193_RS01080, A193_RS16380, WP_000053437.1, A193_RS16375, WP_000191516.1, A193_RS09750, WP_000183060.1, A193_RS13795, WP_000718995.1, A193_RS18170, WP_000635545.1, A193_RS04110, WP_001265449.1, A193_RS16370